One subsystem of Achromobacter xylosoxidans AC5204_G1324 (cristalzucsd/Achromobacter_xylosoxidans), a genome-scale metabolic model of Achromobacter xylosoxidans: 17 reactions and 19 genes.
The model file names no subsystems; reactions are grouped by the subsystem or pathway that their identifiers have in BiGG, VMH, KEGG or MetaCyc, so a group may be only a fragment of its pathway.

reaction | equation | compartment | EC | gene rule | PMID
Succinyl-diaminopimelate desuccinylase | N-Succinyl-LL-2,6-diaminoheptanedioate + H2O -> LL-2,6-Diaminoheptanedioate + Succinate | cytoplasm | 3.5.1.18 | fig|222.462.peg.4794 | -
Diaminopimelate epimerase | LL-2,6-Diaminoheptanedioate <-> Meso-2,6-Diaminoheptanedioate | cytoplasm | 5.1.1.7 | fig|222.462.peg.2232 | -
Diaminopimelate decarboxylase | H+ + Meso-2,6-Diaminoheptanedioate -> L-Lysine + CO2 | cytoplasm | 4.1.1.20 | fig|222.462.peg.4691 | -
Lysine decarboxylase | H+ + L-Lysine -> 1,5-Diaminopentane + CO2 | cytoplasm | 4.1.1.18 | fig|222.462.peg.2808 | -
L-2-amino-3-oxobutanoate decarboxylation (spontaneous) | H+ + L-2-Amino-3-oxobutanoate -> Aminoacetone + CO2 | cytoplasm | 1.1.1.381 | none (spontaneous) | -
Aminopropanol dehydrogenase reversible | H+ + Aminoacetone + NADH <-> NAD+ + 1-Aminopropan-2-ol | cytoplasm | 2.3.1.37, 1.1.1.75 | fig|222.462.peg.4224 | -
Homoserine kinase | L-Homoserine + ATP -> H+ + ADP + O-Phospho-L-homoserine | cytoplasm | 2.7.1.39 | fig|222.462.peg.7008 | -
Threonine synthase | H2O + O-Phospho-L-homoserine -> L-Threonine + Phosphate | cytoplasm | 4.2.3.1 | fig|222.462.peg.7396 | -
Threonine aldolase | L-Threonine -> Glycine + Acetaldehyde | cytoplasm | 4.1.2.5, 4.1.2.48 | fig|222.462.peg.1906 or fig|222.462.peg.1412 or fig|222.462.peg.168 | -
Aspartate kinase | L-Aspartate + ATP <-> ADP + 4-Phospho-L-aspartate | cytoplasm | 2.7.2.4 | fig|222.462.peg.4060 | -
Aspartate-semialdehyde dehydrogenase | L-Aspartate 4-semialdehyde + Phosphate + NADP+ <-> H+ + NADPH + 4-Phospho-L-aspartate | cytoplasm | 1.2.1.11 | fig|222.462.peg.6965 | -
Homoserine dehydrogenase (NADPH) | L-Homoserine + NADP+ <-> H+ + L-Aspartate 4-semialdehyde + NADPH | cytoplasm | 1.1.1.3 | fig|222.462.peg.7398 or fig|222.462.peg.2570 | -
Dihydrodipicolinate synthase | L-Aspartate 4-semialdehyde + Pyruvate -> H+ + 2 H2O + 2,3-Dihydrodipicolinate | cytoplasm | - | fig|222.462.peg.3996 | -
Dihydrodipicolinate reductase (NADPH) | H+ + NADPH + 2,3-Dihydrodipicolinate -> NADP+ + 2,3,4,5-Tetrahydrodipicolinate | cytoplasm | 1.3.1.26 | fig|222.462.peg.558 | -
Tetrahydrodipicolinate succinylase | H2O + 2,3,4,5-Tetrahydrodipicolinate + Succinyl-CoA -> N-Succinyl-2-L-amino-6-oxoheptanedioate + CoA | cytoplasm | 2.3.1.117 | fig|222.462.peg.1408 or fig|222.462.peg.4795 | -
Succinyldiaminopimelate transaminase | 2-Oxoglutarate + N-Succinyl-LL-2,6-diaminoheptanedioate <-> L-Glutamate + N-Succinyl-2-L-amino-6-oxoheptanedioate | cytoplasm | 2.6.1.17 | - | -
L-allo-Threonine Aldolase | L-Allo-threonine -> Glycine + Acetaldehyde | cytoplasm | - | fig|222.462.peg.1073 or fig|222.462.peg.168 | -

Subsystem: Threonine and Lysine Metabolism